Glycerolipid metabolism in an organism or community that the file does not name
Subsystem of 1496.5984.PATRIC.KEGGprot.bhi (csbl/cdifficile_diet_interactions), a genome-scale metabolic model of an organism or community that the file does not name. It holds 8 reactions and 13 genes.
The model file names no subsystems; reactions are grouped by the subsystem or pathway that their identifiers have in BiGG, VMH, KEGG or MetaCyc, so a group may be only a fragment of its pathway.
Identifiers like sals:SLNWT_5536 are KEGG genes, often of other species, which seem to stand in for this genome's matching genes.

1. Acyl-Coa:1,2-Diacyl-Sn-Glycerol O-Acyltransferase, EC 2.3.1.20
   Triglyceride + CoA ⇌ Acyl-CoA + 1,2-Diacyl-sn-glycerol  (cytosol)
   Genes: sals:SLNWT_5536

2. UDPglucose:1,2-diacylglycerol 3-D-glucosyltransferase, EC 2.4.1.157, 2.4.1.336
   1,2-Diacyl-sn-glycerol + UDP-glucose ⇌ Glcbeta1->3acyl2Gro + UDP  (cytosol)
   Genes: cdf:CD630_13440 or cdf:CD630_00190 or tnr:Thena_0183 or tur:AT726_09390 or mpz:Marpi_0366

3. Diglucosyl diacylglycerol synthase, EC 2.4.1.-, 2.4.1.315
   Glcbeta1->3acyl2Gro + UDP-glucose ⇌ Diglucosyl-diacylglycerol + UDP  (cytosol)
   Genes: cdf:CD630_13440 or cdf:CD630_00190 or tur:AT726_09390

4. ATP:1,2-diacylglycerol 3-phosphotransferase, EC 2.7.1.107
   ATP + 1,2-Diacyl-sn-glycerol ⇌ 1,2-diacyl-sn-glycerol 3-phosphate + ADP + H+  (cytosol)
   Genes: cdf:CD630_24390 or pdc:CDIF630_02283 or apr:Apre_0330

5. Monoacylglycerol Acylhydrolase, EC 3.1.1.23, 3.1.1.79
   Glyceride + H2O ⇌ Carboxylic acid + H+ + Glycerol  (cytosol)
   Genes: pob:LPB03_09055

6. ATP:glycerol 3-phosphotransferase, EC 2.7.1.30
   ATP + Glycerol ⇌ ADP + H+ + Glycerol-3-phosphate  (cytosol)
   Genes: cdc:CD196_1250

7. Sn-Glycerol-3-Phosphate Phosphohydrolase, EC 3.1.3.21
   Glycerol-3-phosphate + H2O → Glycerol + Phosphate  (cytosol)
   Genes: vig:BKP57_15180

8. D-Glyceraldehyde:Nad+ Oxidoreductase, EC 1.2.1.3
   H2O + NAD + D-Glyceraldehyde → NADH + 2 H+ + Glycerate  (cytosol)
   Genes: cdf:CD630_22060